One subsystem of SRR22360817_bin.27 (ParkinsonLab/Chicken_microbiome), a genome-scale metabolic model of an organism or community that the file does not name: 5 reactions and 3 genes.

- H2O + N-Acetyl-D-glucosamine 6-phosphate => Acetate + D-Glucosamine phosphate in the cytosol. N-Acetyl-D-glucosamine-6-phosphate amidohydrolase (EC 3.5.1.25, 3.5.1.80), encoded by k141_74063_4434_5483.
- H2O + N-Acetyl-D-galactosamine 6-phosphate <=> Acetate + D-Galactosamine 6-phosphate in the cytosol. N-Acetyl-D-galactosamine 6-phosphate amidohydrolase (EC 3.5.1.25, 3.5.1.80), encoded by k141_74063_4434_5483.
- H2O + D-Glucosamine phosphate => NH3 + D-fructose-6-phosphate in the cytosol. D-glucosamine-6-phosphate aminohydrolase (ketol isomerizing) (EC 3.5.99.6, 5.3.1.10), encoded by k141_187760_782_114.
- H2O + D-Glucosamine phosphate => NH3 + 6-O-phosphonato-beta-D-fructofuranose in the cytosol. D-glucosamine-6-phosphate aminohydrolase (ketol isomerizing) (EC 3.5.99.6, 5.3.1.10), encoded by k141_187760_782_114.
- N-Acetyl-D-glucosamine 6-phosphate <=> N-Acetyl-D-glucosamine1-phosphate in the cytosol. N-Acetyl-D-glucosamine 1-phosphate 1,6-phosphomutase (EC 5.4.2.3, 2.7.5.2), encoded by k141_140365_5252_6595.

Genes: k141_187760_782_114, k141_74063_4434_5483, k141_140365_5252_6595

Subsystem: chitin derivatives degradation